# Biosynthesis of secondary metabolites - Bacteroides faecium (part 2 of 2)
KEGG pathway bfc01110
Organism: Bacteroides faecium (Prokaryotes > Bacteria > Bacteroidota > Bacteroides)
Derived from the reference map by orthology, which does not show that the pathway is active here.

[Further reactions]
  Acetate <=> Acetyl-CoA. ATP + Acetate + CoA <=> AMP + Diphosphate + Acetyl-CoA (R00235, EC 6.2.1.1). Catalysed by acetyl-CoA synthetase: BacF7301_07400.
  cis-beta-D-Glucosyl-2-hydroxycinnamate <=> cis-2-Hydroxycinnamate. cis-beta-D-Glucosyl-2-hydroxycinnamate + H2O <=> cis-2-Hydroxycinnamate + D-Glucose (R04998, EC 3.2.1.21). Catalysed by beta-glucosidase: BacF7301_02710, BacF7301_02990, BacF7301_03185, BacF7301_03190, BacF7301_03265, BacF7301_04310, BacF7301_04315, BacF7301_05255, BacF7301_05900, bglX (BacF7301_06545), bglX (BacF7301_07005), BacF7301_07170, BacF7301_07670, BacF7301_08235, BacF7301_10380, BacF7301_11385, BacF7301_11840, bglX (BacF7301_14850), BacF7301_23800, BacF7301_23810.
  Malonyl-CoA <=> Dodecanoyl-[acyl-carrier protein]. Malonyl-CoA + Acetyl-CoA <=> Dodecanoyl-[acyl-carrier protein] (R11671). Catalysed by 3-oxoacyl-[acyl-carrier protein] reductase: fabG (BacF7301_07580), fabG (BacF7301_09550); enoyl-[acyl-carrier protein] reductase I: BacF7301_10765; [acyl-carrier-protein] S-malonyltransferase: fabD.
  L-Aspartate <=> Oxaloacetate. L-Aspartate + 2-Oxoglutarate <=> Oxaloacetate + L-Glutamate (R00355, EC 2.6.1.1). Catalysed by aspartate aminotransferase: BacF7301_01105, BacF7301_22425.
  Oxaloacetate <=> Phosphoenolpyruvate. ATP + Oxaloacetate <=> ADP + Phosphoenolpyruvate + CO2 (R00341, EC 4.1.1.49). Catalysed by phosphoenolpyruvate carboxykinase (ATP): pckA (BacF7301_02630).
  Pyruvate <=> Phosphoenolpyruvate. ATP + Pyruvate <=> ADP + Phosphoenolpyruvate (R00200, EC 2.7.1.40). Catalysed by pyruvate kinase: pyk (BacF7301_03325).
  Pyruvate <=> Acetyl-CoA. Pyruvate + CoA + NAD+ <=> Acetyl-CoA + CO2 + NADH + H+ (R00209, EC 1.2.1.104). Catalysed by dihydrolipoyl dehydrogenase: lpdA.
  Pyruvate <=> Acetyl-CoA. 2 Reduced ferredoxin + Acetyl-CoA + CO2 + 2 H+ <=> 2 Oxidized ferredoxin + Pyruvate + CoA (R01196, EC 1.2.7.1, 1.2.7.11). Catalysed by 2-oxoglutarate/2-oxoacid ferredoxin oxidoreductase subunit alpha: BacF7301_03170, BacF7301_15380; 2-oxoglutarate/2-oxoacid ferredoxin oxidoreductase subunit beta: BacF7301_03175, BacF7301_15370; pyruvate-ferredoxin/flavodoxin oxidoreductase: nifJ (BacF7301_23620).
  L-Tyrosine <=> 3-(4-Hydroxyphenyl)pyruvate. L-Tyrosine + 2-Oxoglutarate <=> 3-(4-Hydroxyphenyl)pyruvate + L-Glutamate (R00734, EC 2.6.1.1, 2.6.1.9). Catalysed by aspartate aminotransferase: BacF7301_01105, BacF7301_22425; histidinol-phosphate aminotransferase: hisC.
  Dimethylallyl diphosphate <=> tRNA containing 6-isopentenyladenosine. Dimethylallyl diphosphate + tRNA adenine <=> Diphosphate + tRNA containing 6-isopentenyladenosine (R01122, EC 2.5.1.75). Catalysed by tRNA dimethylallyltransferase: miaA (BacF7301_10820), miaA (BacF7301_11300).
  Dimethylallyl diphosphate <=> 1-Hydroxy-2-methyl-2-butenyl 4-diphosphate. Dimethylallyl diphosphate + 2 Oxidized ferredoxin + H2O <=> 1-Hydroxy-2-methyl-2-butenyl 4-diphosphate + 2 Reduced ferredoxin + 2 H+ (R08210, EC 1.17.7.4). Catalysed by 4-hydroxy-3-methylbut-2-en-1-yl diphosphate reductase: BacF7301_25335.
  2-Oxoglutarate <=> Succinyl-CoA. 2 Reduced ferredoxin + Succinyl-CoA + CO2 + 2 H+ <=> 2 Oxidized ferredoxin + 2-Oxoglutarate + CoA (R01197, EC 1.2.7.11, 1.2.7.3). Catalysed by 2-oxoglutarate/2-oxoacid ferredoxin oxidoreductase subunit alpha: BacF7301_03170, BacF7301_15380; 2-oxoglutarate/2-oxoacid ferredoxin oxidoreductase subunit beta: BacF7301_03175, BacF7301_15370; 2-oxoglutarate ferredoxin oxidoreductase subunit delta: BacF7301_15385; 2-oxoglutarate ferredoxin oxidoreductase subunit gamma: BacF7301_15365.
  2-Oxoglutarate <=> Succinyl-CoA. 2-Oxoglutarate + CoA + NAD+ <=> Succinyl-CoA + CO2 + NADH + H+ (R08549, EC 1.2.1.105). Catalysed by dihydrolipoyl dehydrogenase: lpdA; 2-oxoglutarate dehydrogenase E2 component (dihydrolipoamide succinyltransferase): BacF7301_15240.
  L-Glutamate <=> 2-Oxoglutarate. 2 L-Glutamate + NADP+ <=> L-Glutamine + 2-Oxoglutarate + NADPH + H+ (R00114, EC 1.4.1.13). Catalysed by glutamate synthase (NADPH) large chain: gltB (BacF7301_20370); glutamate synthase (NADPH) small chain: BacF7301_11220, BacF7301_20375.
  L-Glutamate <=> L-Glutamyl 5-phosphate. ATP + L-Glutamate <=> ADP + L-Glutamyl 5-phosphate (R00239, EC 2.7.2.11). Catalysed by glutamate 5-kinase: proB (BacF7301_08085).
  N-Acetyl-L-glutamate <=> N-Acetyl-L-glutamate 5-phosphate. ATP + N-Acetyl-L-glutamate <=> ADP + N-Acetyl-L-glutamate 5-phosphate (R02649, EC 2.7.2.8). Catalysed by acetylglutamate kinase: argB (BacF7301_06400).
  Uroporphyrinogen I <=> Coproporphyrinogen I. Uroporphyrinogen I <=> Coproporphyrinogen I + 4 CO2 (R04972, EC 4.1.1.37). Catalysed by uroporphyrinogen decarboxylase: BacF7301_15485.
  3-Phospho-D-glycerate <=> 3-Phospho-D-glyceroyl phosphate. ATP + 3-Phospho-D-glycerate <=> ADP + 3-Phospho-D-glyceroyl phosphate (R01512, EC 2.7.2.3). Catalysed by phosphoglycerate kinase: BacF7301_23365.
  3-Phospho-D-glycerate <=> 3-Phosphonooxypyruvate. 3-Phospho-D-glycerate + NAD+ <=> 3-Phosphonooxypyruvate + NADH + H+ (R01513, EC 1.1.1.95). Catalysed by D-3-phosphoglycerate dehydrogenase / 2-oxoglutarate reductase: BacF7301_17005.
  L-Serine <=> Pyruvate. L-Serine <=> Pyruvate + Ammonia (R00220, EC 4.3.1.17). Catalysed by L-serine dehydratase: BacF7301_13870.
  L-Serine <=> O-Phospho-L-serine. O-Phospho-L-serine + H2O <=> L-Serine + Orthophosphate (R00582, EC 3.1.3.3). Catalysed by phosphoserine phosphatase: serB (BacF7301_18430).
  O-Phospho-L-serine <=> 3-Phosphonooxypyruvate. O-Phospho-L-serine + 2-Oxoglutarate <=> 3-Phosphonooxypyruvate + L-Glutamate (R04173, EC 2.6.1.52). Catalysed by phosphoserine aminotransferase: serC (BacF7301_17000).
  L-Cystathionine <=> L-Homocysteine. L-Cystathionine + H2O <=> L-Homocysteine + Ammonia + Pyruvate (R01286, EC 4.4.1.13). Catalysed by cysteine-S-conjugate beta-lyase: BacF7301_10485, BacF7301_21720.
  L-Homocysteine <=> L-Methionine. 5-Methyltetrahydrofolate + L-Homocysteine <=> Tetrahydrofolate + L-Methionine (R00946, EC 2.1.1.13). Catalysed by 5-methyltetrahydrofolate--homocysteine methyltransferase: metH (BacF7301_14795).
  2-(2'-Methylthio)ethylmalic acid <=> 3-(2'-Methylthio)ethylmalic acid (R08620, EC 4.2.1.170). Catalysed by 3-isopropylmalate/(R)-2-methylmalate dehydratase large subunit: leuC.
  2-Oxo-5-methylthiopentanoic acid <=> Homomethionine. 2-Oxo-5-methylthiopentanoic acid + L-Amino acid <=> Homomethionine + 2-Oxo acid (R08622, EC 2.6.1.-). Catalysed by branched-chain amino acid aminotransferase: BacF7301_08790.
  2-Phospho-D-glycerate <=> Phosphoenolpyruvate. 2-Phospho-D-glycerate <=> Phosphoenolpyruvate + H2O (R00658, EC 4.2.1.11). Catalysed by enolase 1/2/3: eno (BacF7301_13135).
  2-Phospho-D-glycerate <=> 3-Phospho-D-glycerate (R01518, EC 5.4.2.11, 5.4.2.12). Catalysed by 2,3-bisphosphoglycerate-dependent phosphoglycerate mutase: gpmA (BacF7301_23200); 2,3-bisphosphoglycerate-independent phosphoglycerate mutase: BacF7301_06530; 2,3-bisphosphoglycerate-independent phosphoglycerate mutase: BacF7301_01035.
  Ammonia <=> L-Glutamine. L-Glutamine + H2O <=> L-Glutamate + Ammonia (R00256, EC 3.5.1.2, 6.3.5.5). Catalysed by glutaminase: glsA (BacF7301_01800); carbamoyl-phosphate synthase large subunit: carB, BacF7301_13835; carbamoyl-phosphate synthase small subunit: carA.
  L-Proline <=> (S)-1-Pyrroline-5-carboxylate. L-Proline + NAD+ <=> (S)-1-Pyrroline-5-carboxylate + NADH + H+ (R01248, EC 1.5.1.2). Catalysed by pyrroline-5-carboxylate reductase: proC (BacF7301_07410).
  L-Proline <=> (S)-1-Pyrroline-5-carboxylate. L-Proline + NADP+ <=> (S)-1-Pyrroline-5-carboxylate + NADPH + H+ (R01251, EC 1.5.1.2). Catalysed by pyrroline-5-carboxylate reductase: proC.
  L-Proline <=> (S)-1-Pyrroline-5-carboxylate. L-Proline + Quinone <=> (S)-1-Pyrroline-5-carboxylate + Hydroquinone (R01253, EC 1.5.5.2). Catalysed by RHH-type transcriptional regulator, proline utilization regulon repressor / proline dehydrogenase / delta 1-pyrroline-5-carboxylate dehydrogenase: BacF7301_04630.
  CDP-diacylglycerol <=> Phosphatidylserine. CDP-diacylglycerol + L-Serine <=> CMP + Phosphatidylserine (R01800, EC 2.7.8.8). Catalysed by CDP-diacylglycerol---serine O-phosphatidyltransferase: pssA (BacF7301_00440).
  Phosphatidylserine <=> Phosphatidylethanolamine. Phosphatidylserine <=> Phosphatidylethanolamine + CO2 (R02055, EC 4.1.1.65). Catalysed by phosphatidylserine decarboxylase: BacF7301_00435.
  Phosphatidate <=> CDP-diacylglycerol. CTP + Phosphatidate <=> Diphosphate + CDP-diacylglycerol (R01799, EC 2.7.7.41). Catalysed by phosphatidate cytidylyltransferase: BacF7301_09875, BacF7301_12020.
  Phosphatidate <=> 1-Acyl-sn-glycerol 3-phosphate. Phosphatidate + CoA <=> 1-Acyl-sn-glycerol 3-phosphate + Acyl-CoA (R02241, EC 2.3.1.51). Catalysed by 1-acyl-sn-glycerol-3-phosphate acyltransferase: BacF7301_15055.
  ADP <=> ATP. ATP + NDP <=> ADP + Nucleoside triphosphate (R00331, EC 2.7.4.6). Catalysed by nucleoside-diphosphate kinase: ndk (BacF7301_09325).
  L-Glutamate 5-semialdehyde <=> L-Glutamyl 5-phosphate. L-Glutamate 5-semialdehyde + Orthophosphate + NADP+ <=> L-Glutamyl 5-phosphate + NADPH + H+ (R03313, EC 1.2.1.41). Catalysed by glutamate-5-semialdehyde dehydrogenase: BacF7301_08070.
  N-Acetyl-L-glutamate 5-semialdehyde <=> N-Acetyl-L-glutamate 5-phosphate. N-Acetyl-L-glutamate 5-semialdehyde + Orthophosphate + NADP+ <=> N-Acetyl-L-glutamate 5-phosphate + NADPH + H+ (R03443, EC 1.2.1.38). Catalysed by N-acetyl-gamma-glutamyl-phosphate reductase: BacF7301_07420.
  sn-Glycerol 3-phosphate <=> Glycerone phosphate. sn-Glycerol 3-phosphate + NAD+ <=> Glycerone phosphate + NADH + H+ (R00842, EC 1.1.1.94). Catalysed by glycerol-3-phosphate dehydrogenase (NAD(P)+): BacF7301_25620.
  sn-Glycerol 3-phosphate <=> Glycerone phosphate. sn-Glycerol 3-phosphate + NADP+ <=> Glycerone phosphate + NADPH + H+ (R00844, EC 1.1.1.94). Catalysed by glycerol-3-phosphate dehydrogenase (NAD(P)+): BacF7301_25620.
  D-Ribulose 5-phosphate <=> D-Xylulose 5-phosphate (R01529, EC 5.1.3.1). Catalysed by ribulose-phosphate 3-epimerase: rpe (BacF7301_09580).
  2-Polyprenyl-6-methoxy-1,4-benzoquinone <=> 2-Polyprenyl-3-methyl-6-methoxy-1,4-benzoquinone. 2-Polyprenyl-6-methoxy-1,4-benzoquinone + S-Adenosyl-L-methionine <=> 2-Polyprenyl-3-methyl-6-methoxy-1,4-benzoquinone + S-Adenosyl-L-homocysteine (R08774). Catalysed by demethylmenaquinone methyltransferase / 2-methoxy-6-polyprenyl-1,4-benzoquinol methylase: ubiE.
  D-Fructose 6-phosphate <=> D-Fructose 1,6-bisphosphate. ATP + D-Fructose 6-phosphate <=> ADP + D-Fructose 1,6-bisphosphate (R00756, EC 2.7.1.11). Catalysed by 6-phosphofructokinase 1: pfkA (BacF7301_25340); ATP-dependent phosphofructokinase / diphosphate-dependent phosphofructokinase: BacF7301_06185.
  D-Fructose 1,6-bisphosphate <=> Glycerone phosphate + D-Glyceraldehyde 3-phosphate (R01068, EC 4.1.2.13). Catalysed by fructose-bisphosphate aldolase, class II: BacF7301_23470; fructose-bisphosphate aldolase, class I: BacF7301_23195.
  D-Glyceraldehyde 3-phosphate <=> Glycerone phosphate (R01015, EC 5.3.1.1). Catalysed by triosephosphate isomerase (TIM): BacF7301_09345.
  D-Glyceraldehyde 3-phosphate <=> 3-Phospho-D-glyceroyl phosphate. D-Glyceraldehyde 3-phosphate + Orthophosphate + NAD+ <=> 3-Phospho-D-glyceroyl phosphate + NADH + H+ (R01061, EC 1.2.1.12). Catalysed by glyceraldehyde 3-phosphate dehydrogenase (phosphorylating): gap (BacF7301_11130).
  D-Glyceraldehyde 3-phosphate + D-Fructose 6-phosphate <=> D-Erythrose 4-phosphate + D-Xylulose 5-phosphate. D-Fructose 6-phosphate + D-Glyceraldehyde 3-phosphate <=> D-Erythrose 4-phosphate + D-Xylulose 5-phosphate (R01067, EC 2.2.1.1). Catalysed by transketolase: BacF7301_15495.
  D-Glyceraldehyde 3-phosphate + Sedoheptulose 7-phosphate <=> D-Xylulose 5-phosphate + D-Ribose 5-phosphate. Sedoheptulose 7-phosphate + D-Glyceraldehyde 3-phosphate <=> D-Ribose 5-phosphate + D-Xylulose 5-phosphate (R01641, EC 2.2.1.1). Catalysed by transketolase: BacF7301_15495.
  D-Ribose 5-phosphate <=> 5-Phospho-alpha-D-ribose 1-diphosphate. ATP + D-Ribose 5-phosphate <=> AMP + 5-Phospho-alpha-D-ribose 1-diphosphate (R01049, EC 2.7.6.1). Catalysed by ribose-phosphate pyrophosphokinase: BacF7301_18845.
  D-Ribose 5-phosphate <=> D-Ribulose 5-phosphate (R01056, EC 5.3.1.6). Catalysed by ribose 5-phosphate isomerase A: rpiA (BacF7301_25055); ribose 5-phosphate isomerase B: rpiB (BacF7301_15490).
  D-Glyceraldehyde 3-phosphate + Sedoheptulose 7-phosphate <=> D-Erythrose 4-phosphate + D-Fructose 6-phosphate. Sedoheptulose 7-phosphate + D-Glyceraldehyde 3-phosphate <=> D-Erythrose 4-phosphate + D-Fructose 6-phosphate (R08575, EC 2.2.1.2). Catalysed by transaldolase: fsa (BacF7301_23190).
  D-Fructose 6-phosphate <=> D-Fructose 1,6-bisphosphate. D-Fructose 1,6-bisphosphate + H2O <=> D-Fructose 6-phosphate + Orthophosphate (R00762, EC 3.1.3.11). Catalysed by fructose-1,6-bisphosphatase III: BacF7301_16630.
  D-Fructose 6-phosphate <=> D-Fructose 1,6-bisphosphate. Diphosphate + D-Fructose 6-phosphate <=> Orthophosphate + D-Fructose 1,6-bisphosphate (R00764, EC 2.7.1.90). Catalysed by diphosphate-dependent phosphofructokinase: BacF7301_15220; ATP-dependent phosphofructokinase / diphosphate-dependent phosphofructokinase: BacF7301_06185.
  2-Oxoadipate <=> Glutaryl-CoA. 2-Oxoadipate + CoA + NAD+ <=> Glutaryl-CoA + CO2 + NADH + H+ (R01933, EC 1.2.1.-). Catalysed by dihydrolipoyl dehydrogenase: lpdA; 2-oxoglutarate dehydrogenase E2 component (dihydrolipoamide succinyltransferase): BacF7301_15240.
  Deacetylcephalosporin C <=> Cephalosporin C. Cephalosporin C + H2O <=> Deacetylcephalosporin C + Acetate (R03062, EC 3.1.1.41). Catalysed by cephalosporin-C deacetylase: BacF7301_03210.
  Indole <=> L-Tryptophan. L-Serine + Indole <=> L-Tryptophan + H2O (R00674, EC 4.2.1.20). Catalysed by tryptophan synthase alpha chain: BacF7301_20580; tryptophan synthase beta chain: trpB; tryptophan synthase beta chain: BacF7301_13640.
  meso-2,6-Diaminoheptanedioate <=> L-2-Amino-6-oxoheptanedioate. meso-2,6-Diaminoheptanedioate + NADP+ + H2O <=> L-2-Amino-6-oxoheptanedioate + Ammonia + NADPH + H+ (R02755, EC 1.4.1.16). Catalysed by diaminopimelate dehydrogenase: BacF7301_25025.
  L-Arginine <=> Agmatine. L-Arginine <=> Agmatine + CO2 (R00566, EC 4.1.1.19). Catalysed by arginine decarboxylase: speA (BacF7301_06395).
  Agmatine <=> N1-[(S)-3-amino-3-carboxypropyl]agmatine. N1-[(S)-3-amino-3-carboxypropyl]agmatine + NADP+ + H2O <=> Agmatine + L-Aspartate 4-semialdehyde + NADPH + H+ (R13291, EC 1.5.1.55). Catalysed by carboxyaminopropylagmatine dehydrogenase: BacF7301_13335.
  N1-[(S)-3-amino-3-carboxypropyl]agmatine <=> N1-(3-Aminopropyl)agmatine. N1-[(S)-3-amino-3-carboxypropyl]agmatine <=> N1-(3-Aminopropyl)agmatine + CO2 (R13284, EC 4.1.1.127). Catalysed by carboxyaminopropylagmatine decarboxylase: nspC (BacF7301_19485).
  Propanoyl-CoA <=> (S)-Methylmalonyl-CoA. ATP + Propanoyl-CoA + HCO3- <=> ADP + Orthophosphate + (S)-Methylmalonyl-CoA (R01859, EC 6.4.1.3). Catalysed by propionyl-CoA carboxylase beta subunit: BacF7301_22095, BacF7301_24715.
  Isocitrate <=> Oxalosuccinate. Isocitrate + NADP+ <=> Oxalosuccinate + NADPH + H+ (R01899, EC 1.1.1.42). Catalysed by isocitrate dehydrogenase: icd (BacF7301_25365).
  Oxalosuccinate <=> 2-Oxoglutarate. Oxalosuccinate <=> 2-Oxoglutarate + CO2 (R00268, EC 1.1.1.42). Catalysed by isocitrate dehydrogenase: icd.
  (S)-Malate <=> Fumarate. (S)-Malate <=> Fumarate + H2O (R01082, EC 4.2.1.2). Catalysed by fumarate hydratase, class I: BacF7301_00565.
  D-Glucose 1-phosphate <=> alpha-D-Glucose 6-phosphate (R00959, EC 5.4.2.2). Catalysed by phosphoglucomutase: BacF7301_22730.
  alpha-D-Glucose 6-phosphate <=> beta-D-Glucose 6-phosphate (R02739, EC 5.3.1.9). Catalysed by glucose-6-phosphate isomerase: BacF7301_25625.
  beta-D-Glucose 6-phosphate <=> D-Glucono-1,5-lactone 6-phosphate. beta-D-Glucose 6-phosphate + NADP+ <=> D-Glucono-1,5-lactone 6-phosphate + NADPH + H+ (R02736, EC 1.1.1.363, 1.1.1.49). Catalysed by glucose-6-phosphate 1-dehydrogenase: zwf (BacF7301_16665).
  D-Glucono-1,5-lactone 6-phosphate <=> 6-Phospho-D-gluconate. D-Glucono-1,5-lactone 6-phosphate + H2O <=> 6-Phospho-D-gluconate (R02035, EC 3.1.1.31). Catalysed by 6-phosphogluconolactonase: pgl (BacF7301_16670); 6-phosphogluconolactonase: BacF7301_11835.
  6-Phospho-D-gluconate <=> D-Ribulose 5-phosphate. 6-Phospho-D-gluconate + NADP+ <=> D-Ribulose 5-phosphate + CO2 + NADPH + H+ (R01528, EC 1.1.1.44). Catalysed by 6-phosphogluconate dehydrogenase: gnd (BacF7301_16660).
  6-Phospho-D-gluconate <=> D-Ribulose 5-phosphate. 6-Phospho-D-gluconate + NAD+ <=> D-Ribulose 5-phosphate + CO2 + NADH + H+ (R10221, EC 1.1.1.343). Catalysed by 6-phosphogluconate dehydrogenase: gnd.
  beta-D-Glucose 6-phosphate <=> D-Glucono-1,5-lactone 6-phosphate. beta-D-Glucose 6-phosphate + NAD+ <=> D-Glucono-1,5-lactone 6-phosphate + NADH + H+ (R10907, EC 1.1.1.363). Catalysed by glucose-6-phosphate 1-dehydrogenase: zwf.
  alpha-D-Glucose 6-phosphate <=> beta-D-Fructose 6-phosphate (R02740, EC 5.3.1.9). Catalysed by glucose-6-phosphate isomerase: BacF7301_25625.
  alpha-D-Glucose 6-phosphate <=> D-Fructose 6-phosphate (R13199, EC 5.3.1.9). Catalysed by glucose-6-phosphate isomerase: BacF7301_25625.
  D-Glucose 1-phosphate <=> D-Glucose 6-phosphate (R08639, EC 5.4.2.2). Catalysed by phosphoglucomutase: BacF7301_22730.
  D-Glucose 6-phosphate <=> D-Glucose. ATP + D-Glucose <=> ADP + D-Glucose 6-phosphate (R00299, EC 2.7.1.1, 2.7.1.2). Catalysed by hexokinase: BacF7301_24245; glucokinase: BacF7301_01345, BacF7301_13555.
  D-Glucose 6-phosphate <=> D-Fructose 6-phosphate (R00771, EC 5.3.1.9). Catalysed by glucose-6-phosphate isomerase: BacF7301_25625.
  D-Glucose 6-phosphate <=> 1D-myo-Inositol 3-phosphate (R07324, EC 5.5.1.4). Catalysed by myo-inositol-1-phosphate synthase: BacF7301_22625.
  1D-myo-Inositol 3-phosphate <=> myo-Inositol. 1D-myo-Inositol 3-phosphate + H2O <=> myo-Inositol + Orthophosphate (R01187, EC 3.1.3.25). Catalysed by myo-inositol-1(or 4)-monophosphatase: BacF7301_02805.
  Starch <=> D-Glucose 1-phosphate. Starch + Orthophosphate <=> Amylose + D-Glucose 1-phosphate (R02111, EC 2.4.1.1). Catalysed by glycogen phosphorylase: BacF7301_21065; 4-alpha-glucanotransferase: BacF7301_00020; pullulanase: pulA (BacF7301_14110).
  Starch <=> Maltose + Dextrin. Starch <=> Dextrin + Maltose (R02112, EC 3.2.1.1). Catalysed by alpha-amylase: BacF7301_14115; alpha-amylase: BacF7301_11195.
  Maltodextrin <=> Maltose. Maltodextrin + H2O <=> Maltose (R11262, EC 3.2.1.1). Catalysed by alpha-amylase: BacF7301_14115; alpha-amylase: BacF7301_11195.
  L-Homoserine <=> O-Succinyl-L-homoserine. Succinyl-CoA + L-Homoserine <=> CoA + O-Succinyl-L-homoserine (R01777, EC 2.3.1.46). Catalysed by homoserine O-succinyltransferase/O-acetyltransferase: metA (BacF7301_01095).
  Succinate <=> Succinyl-CoA. ATP + Succinate + CoA <=> ADP + Orthophosphate + Succinyl-CoA (R00405, EC 6.2.1.5). Catalysed by succinyl-CoA synthetase alpha subunit: sucD (BacF7301_18645); succinyl-CoA synthetase beta subunit: sucC (BacF7301_18640).
  Succinate <=> Fumarate. Quinone + Succinate <=> Hydroquinone + Fumarate (R02164, EC 1.3.5.1). Catalysed by succinate dehydrogenase flavoprotein subunit: BacF7301_04050; succinate dehydrogenase iron-sulfur subunit: BacF7301_04055; succinate dehydrogenase cytochrome b subunit: BacF7301_04045.
  L-Threonine <=> Glycine. L-Threonine <=> Glycine + Acetaldehyde (R00751, EC 4.1.2.48). Catalysed by threonine aldolase: BacF7301_24005.
  Penicillin <=> Penicilloic acid. Penicillin + H2O <=> Penicilloic acid (R06363, EC 3.5.2.6). Catalysed by beta-lactamase class A: bla (BacF7301_12515).
  Aminofructose 6-phosphate <=> Iminoerythrose 4-phosphate. Aminofructose 6-phosphate + D-Ribose 5-phosphate <=> Iminoerythrose 4-phosphate + Sedoheptulose 7-phosphate (R06590, EC 2.2.1.1). Catalysed by transketolase: BacF7301_15495.
  AMP <=> ADP. ATP + AMP <=> 2 ADP (R00127, EC 2.7.4.3). Catalysed by adenylate kinase: BacF7301_11760.
  IMP <=> 1-(5'-Phosphoribosyl)-5-formamido-4-imidazolecarboxamide. IMP + H2O <=> 1-(5'-Phosphoribosyl)-5-formamido-4-imidazolecarboxamide (R01127, EC 3.5.4.10). Catalysed by phosphoribosylaminoimidazolecarboxamide formyltransferase / IMP cyclohydrolase: purH (BacF7301_08290), BacF7301_20625.
  IMP <=> Xanthosine 5'-phosphate. IMP + NAD+ + H2O <=> Xanthosine 5'-phosphate + NADH + H+ (R01130, EC 1.1.1.205). Catalysed by IMP dehydrogenase: guaB (BacF7301_08500).
  Xanthosine 5'-phosphate <=> Xanthine. Xanthosine 5'-phosphate + Diphosphate <=> Xanthine + 5-Phospho-alpha-D-ribose 1-diphosphate (R02142, EC 2.4.2.22, 2.4.2.8). Catalysed by hypoxanthine phosphoribosyltransferase: hpt (BacF7301_11755); xanthine phosphoribosyltransferase: xpt (BacF7301_15930).
  Xanthosine 5'-phosphate <=> Xanthosine. Xanthosine 5'-phosphate + H2O <=> Xanthosine + Orthophosphate (R02719, EC 3.1.3.5). Catalysed by 5'-nucleotidase: BacF7301_01330; 5'/3'-nucleotidase: surE (BacF7301_09860).
  Xanthosine <=> Xanthine. Xanthosine + Orthophosphate <=> Xanthine + alpha-D-Ribose 1-phosphate (R02297, EC 2.4.2.1). Catalysed by purine-nucleoside phosphorylase: BacF7301_24310.
  L-Asparagine <=> L-Aspartate. ATP + L-Aspartate + Ammonia <=> AMP + Diphosphate + L-Asparagine (R00483, EC 6.3.1.1). Catalysed by aspartate--ammonia ligase: BacF7301_25680.
  L-Asparagine <=> L-Aspartate. L-Asparagine + H2O <=> L-Aspartate + Ammonia (R00485, EC 3.5.1.1). Catalysed by L-asparaginase: BacF7301_01045, ansB (BacF7301_02460), BacF7301_20585.
  Sulfate <=> Adenylyl sulfate. ATP + Sulfate <=> Diphosphate + Adenylyl sulfate (R00529, EC 2.7.7.4). Catalysed by sulfate adenylyltransferase subunit 1: cysN (BacF7301_15870); sulfate adenylyltransferase subunit 2: cysD (BacF7301_15865).
  L-Asparagine <=> L-Aspartate. ATP + L-Aspartate + L-Glutamine + H2O <=> AMP + Diphosphate + L-Asparagine + L-Glutamate (R00578, EC 6.3.5.4). Catalysed by asparagine synthase (glutamine-hydrolysing): asnB (BacF7301_20380).
  N-Acetylornithine <=> L-Ornithine. N-Acetylornithine + H2O <=> Acetate + L-Ornithine (R00669, EC 3.5.1.16). Catalysed by acetylornithine deacetylase: BacF7301_06850.
  5-Phosphoribosylamine <=> 5-Phospho-alpha-D-ribose 1-diphosphate. 5-Phosphoribosylamine + Diphosphate + L-Glutamate <=> L-Glutamine + 5-Phospho-alpha-D-ribose 1-diphosphate + H2O (R01072, EC 2.4.2.14). Catalysed by amidophosphoribosyltransferase: BacF7301_13165, BacF7301_20360.
  L-Leucine <=> 4-Methyl-2-oxopentanoate. L-Leucine + 2-Oxoglutarate <=> 4-Methyl-2-oxopentanoate + L-Glutamate (R01090, EC 2.6.1.42). Catalysed by branched-chain amino acid aminotransferase: BacF7301_08790.
  alpha-D-Glucose <=> beta-D-Glucose (R01602, EC 5.1.3.3). Catalysed by aldose 1-epimerase: BacF7301_06770, BacF7301_15535, BacF7301_15590.
  beta-D-Glucose <=> beta-D-Glucose 6-phosphate. ATP + beta-D-Glucose <=> ADP + beta-D-Glucose 6-phosphate (R01600, EC 2.7.1.1, 2.7.1.2). Catalysed by hexokinase: BacF7301_24245; glucokinase: BacF7301_01345, BacF7301_13555.
  alpha-D-Glucose <=> alpha-D-Glucose 6-phosphate. ATP + alpha-D-Glucose <=> ADP + alpha-D-Glucose 6-phosphate (R01786, EC 2.7.1.1, 2.7.1.2). Catalysed by hexokinase: BacF7301_24245; glucokinase: BacF7301_01345, BacF7301_13555.
  N-Acetylornithine <=> N-Acetyl-L-glutamate 5-semialdehyde. N-Acetylornithine + 2-Oxoglutarate <=> N-Acetyl-L-glutamate 5-semialdehyde + L-Glutamate (R02283, EC 2.6.1.11). Catalysed by acetylornithine/N-succinyldiaminopimelate aminotransferase: BacF7301_07415.
  Bilirubin beta-diglucuronide <=> D-Urobilinogen. Bilirubin beta-diglucuronide + 2 H2O + 3 Reduced acceptor <=> D-Urobilinogen + 2 D-Glucuronate + 3 Acceptor (R04979, EC 3.2.1.31). Catalysed by beta-glucuronidase: BacF7301_03205.
  Prunasin <=> Mandelonitrile. Prunasin + H2O <=> Mandelonitrile + D-Glucose (R02558, EC 3.2.1.21). Catalysed by beta-glucosidase: BacF7301_02710, BacF7301_02990, BacF7301_03185, BacF7301_03190, BacF7301_03265, BacF7301_04310, BacF7301_04315, BacF7301_05255, BacF7301_05900, bglX, BacF7301_07170, BacF7301_07670, BacF7301_08235, BacF7301_10380, BacF7301_11385, BacF7301_11840, BacF7301_23800, BacF7301_23810.
  Prunasin <=> Amygdalin. Prunasin + D-Glucose <=> Amygdalin + H2O (R02985, EC 3.2.1.21). Catalysed by beta-glucosidase: BacF7301_02710, BacF7301_02990, BacF7301_03185, BacF7301_03190, BacF7301_03265, BacF7301_04310, BacF7301_04315, BacF7301_05255, BacF7301_05900, bglX, BacF7301_07170, BacF7301_07670, BacF7301_08235, BacF7301_10380, BacF7301_11385, BacF7301_11840, BacF7301_23800, BacF7301_23810.
  5-Phosphoribosylamine <=> 5'-Phosphoribosylglycinamide. ATP + 5-Phosphoribosylamine + Glycine <=> ADP + Orthophosphate + 5'-Phosphoribosylglycinamide (R04144, EC 6.3.4.13). Catalysed by phosphoribosylamine---glycine ligase: purD (BacF7301_05465).
  5'-Phosphoribosylglycinamide <=> 5'-Phosphoribosyl-N-formylglycinamide. 10-Formyltetrahydrofolate + 5'-Phosphoribosylglycinamide <=> Tetrahydrofolate + 5'-Phosphoribosyl-N-formylglycinamide (R04325, EC 2.1.2.2). Catalysed by phosphoribosylglycinamide formyltransferase 1: purN (BacF7301_06205).
  5'-Phosphoribosyl-N-formylglycinamide <=> 2-(Formamido)-N1-(5'-phosphoribosyl)acetamidine. ATP + 5'-Phosphoribosyl-N-formylglycinamide + L-Glutamine + H2O <=> ADP + Orthophosphate + 2-(Formamido)-N1-(5'-phosphoribosyl)acetamidine + L-Glutamate (R04463, EC 6.3.5.3). Catalysed by phosphoribosylformylglycinamidine synthase: purL (BacF7301_23545).
  2-(Formamido)-N1-(5'-phosphoribosyl)acetamidine <=> Aminoimidazole ribotide. ATP + 2-(Formamido)-N1-(5'-phosphoribosyl)acetamidine <=> ADP + Orthophosphate + Aminoimidazole ribotide (R04208, EC 6.3.3.1). Catalysed by phosphoribosylformylglycinamidine cyclo-ligase: BacF7301_10860.
  5-Carboxyamino-1-(5-phospho-D-ribosyl)imidazole <=> 1-(5-Phospho-D-ribosyl)-5-amino-4-imidazolecarboxylate (R07405, EC 5.4.99.18). Catalysed by 5-(carboxyamino)imidazole ribonucleotide mutase: purE (BacF7301_01560).
  1-(5-Phospho-D-ribosyl)-5-amino-4-imidazolecarboxylate <=> 1-(5'-Phosphoribosyl)-5-amino-4-(N-succinocarboxamide)-imidazole. ATP + 1-(5-Phospho-D-ribosyl)-5-amino-4-imidazolecarboxylate + L-Aspartate <=> ADP + Orthophosphate + 1-(5'-Phosphoribosyl)-5-amino-4-(N-succinocarboxamide)-imidazole (R04591, EC 6.3.2.6). Catalysed by phosphoribosylaminoimidazole-succinocarboxamide synthase: BacF7301_10905.
  1-(5'-Phosphoribosyl)-5-amino-4-(N-succinocarboxamide)-imidazole <=> 1-(5'-Phosphoribosyl)-5-amino-4-imidazolecarboxamide. 1-(5'-Phosphoribosyl)-5-amino-4-(N-succinocarboxamide)-imidazole <=> Fumarate + 1-(5'-Phosphoribosyl)-5-amino-4-imidazolecarboxamide (R04559, EC 4.3.2.2). Catalysed by adenylosuccinate lyase: purB (BacF7301_08620).
  1-(5'-Phosphoribosyl)-5-amino-4-imidazolecarboxamide <=> 1-(5'-Phosphoribosyl)-5-formamido-4-imidazolecarboxamide. 10-Formyltetrahydrofolate + 1-(5'-Phosphoribosyl)-5-amino-4-imidazolecarboxamide <=> Tetrahydrofolate + 1-(5'-Phosphoribosyl)-5-formamido-4-imidazolecarboxamide (R04560, EC 2.1.2.3). Catalysed by phosphoribosylaminoimidazolecarboxamide formyltransferase / IMP cyclohydrolase: purH, BacF7301_20625.
  5'-Phosphoribosylglycinamide <=> 5'-Phosphoribosyl-N-formylglycinamide. Formate + ATP + 5'-Phosphoribosylglycinamide <=> ADP + Orthophosphate + 5'-Phosphoribosyl-N-formylglycinamide (R06974, EC 6.3.1.21). Catalysed by phosphoribosylglycinamide formyltransferase 2: purT (BacF7301_19305).
  2-Octaprenyl-6-methoxy-1,4-benzoquinone <=> 2-Octaprenyl-3-methyl-6-methoxy-1,4-benzoquinone. 2-Octaprenyl-6-methoxy-1,4-benzoquinone + S-Adenosyl-L-methionine <=> 2-Octaprenyl-3-methyl-6-methoxy-1,4-benzoquinone + S-Adenosyl-L-homocysteine (R04990). Catalysed by demethylmenaquinone methyltransferase / 2-methoxy-6-polyprenyl-1,4-benzoquinol methylase: ubiE.
  D-Fructose <=> D-Fructose 6-phosphate. ATP + D-Fructose <=> ADP + D-Fructose 6-phosphate (R00760, EC 2.7.1.1, 2.7.1.4). Catalysed by hexokinase: BacF7301_24245; fructokinase: BacF7301_05690, BacF7301_23690.
  Sucrose <=> D-Fructose. Sucrose + H2O <=> D-Fructose + D-Glucose (R00801, EC 3.2.1.20, 3.2.1.26). Catalysed by alpha-glucosidase: BacF7301_00190, BacF7301_02855, BacF7301_02895, BacF7301_02980, BacF7301_04585, BacF7301_09650, BacF7301_14490, BacF7301_19410, BacF7301_24250; beta-fructofuranosidase: BacF7301_23705.
  (S)-3-Methyl-2-oxopentanoic acid + Enzyme N6-(lipoyl)lysine <=> [Dihydrolipoyllysine-residue (2-methylpropanoyl)transferase] S-(2-methylbutanoyl)dihydrolipoyllysine + CO2 (R04225, EC 1.2.4.4). Catalysed by 2-oxoisovalerate dehydrogenase E1 component: BacF7301_15245.
  Enzyme N6-(dihydrolipoyl)lysine + NAD+ <=> Enzyme N6-(lipoyl)lysine + NADH + H+ (R07618, EC 1.8.1.4). Catalysed by dihydrolipoyl dehydrogenase: lpdA.

[Other genes on the map]
  BacF7301_19700: pyruvate, phosphate dikinase [K01006; EC 2.7.9.1]
  BacF7301_18305: carbon-nitrogen hydrolase [K12251; EC 3.5.1.53]

[Modules complete in this genome]
  Lysine biosynthesis, DAP aminotransferase pathway, aspartate => lysine (M00527)
  Valine/isoleucine biosynthesis, pyruvate => valine / 2-oxobutanoate => isoleucine (M00019)
  Cysteine biosynthesis, serine => cysteine (M00021)
  Tryptophan biosynthesis, chorismate => tryptophan (M00023)
  Riboflavin biosynthesis, plants and bacteria, GTP => riboflavin/FMN/FAD (M00125)
  Histidine biosynthesis, PRPP => histidine (M00026)
  Pantothenate biosynthesis, valine/L-aspartate => pantothenate (M00119)
  Leucine biosynthesis, 2-oxoisovalerate => 2-oxoisocaproate (M00432)
  dTDP-L-Rha biosynthesis, Glc-1P => dTDP-L-Rha (M00793)

[Related pathways]
  Glycolysis / Gluconeogenesis; Citrate cycle (TCA cycle); Pentose phosphate pathway; Ascorbate and aldarate metabolism; Ubiquinone and other terpenoid-quinone biosynthesis; Arginine biosynthesis; Purine metabolism; Alanine, aspartate and glutamate metabolism; Glycine, serine and threonine metabolism; Monobactam biosynthesis; Cysteine and methionine metabolism; Valine, leucine and isoleucine degradation; Valine, leucine and isoleucine biosynthesis; Lysine biosynthesis; Penicillin and cephalosporin biosynthesis; Carbapenem biosynthesis; Histidine metabolism; Tryptophan metabolism; Phenylalanine, tyrosine and tryptophan biosynthesis; Novobiocin biosynthesis; Phosphonate and phosphinate metabolism; Cyanoamino acid metabolism; Starch and sucrose metabolism; Streptomycin biosynthesis; Polyketide sugar unit biosynthesis; Neomycin, kanamycin and gentamicin biosynthesis; Acarbose and validamycin biosynthesis; Glycerophospholipid metabolism; Glyoxylate and dicarboxylate metabolism; Butanoate metabolism; Riboflavin metabolism; Pantothenate and CoA biosynthesis; Porphyrin metabolism; Terpenoid backbone biosynthesis; Biosynthesis of various plant secondary metabolites
